Carnitine O-palmitoyltransferase 1, liver isoform (gene CPT1A, UniProt P50416, HMDBP00309, locus 11q13.2); also called CPT I, CPT1-L, CPTI-L, Carnitine O-palmitoyltransferase I, liver isoform, Carnitine palmitoyltransferase 1A (part 19 of 26)

Organism: Homo sapiens

Associated metabolites
TG(18:2(9Z,12Z)/22:0/22:4(7Z,10Z,13Z,16Z)); TG(18:2(9Z,12Z)/22:0/22:5(4Z,7Z,10Z,13Z,16Z)); TG(18:2(9Z,12Z)/22:0/18:3(9Z,12Z,15Z)); TG(18:2(9Z,12Z)/22:0/18:4(6Z,9Z,12Z,15Z)); TG(18:2(9Z,12Z)/22:0/20:4(8Z,11Z,14Z,17Z)); TG(18:2(9Z,12Z)/22:0/20:5(5Z,8Z,11Z,14Z,17Z)); TG(18:2(9Z,12Z)/22:0/22:5(7Z,10Z,13Z,16Z,19Z)); TG(18:2(9Z,12Z)/22:0/22:6(4Z,7Z,10Z,13Z,16Z,19Z)); TG(18:2(9Z,12Z)/22:0/O-18:0); TG(18:2(9Z,12Z)/24:0/18:2(9Z,12Z)); TG(18:2(9Z,12Z)/24:0/18:3(6Z,9Z,12Z)); TG(18:2(9Z,12Z)/24:0/20:2n6); TG(18:2(9Z,12Z)/24:0/20:3n6); TG(18:2(9Z,12Z)/24:0/20:4(5Z,8Z,11Z,14Z)); TG(18:2(9Z,12Z)/24:0/22:2(13Z,16Z)); TG(18:2(9Z,12Z)/24:0/22:4(7Z,10Z,13Z,16Z)); TG(18:2(9Z,12Z)/24:0/22:5(4Z,7Z,10Z,13Z,16Z)); TG(18:2(9Z,12Z)/24:0/18:3(9Z,12Z,15Z)); TG(18:2(9Z,12Z)/24:0/18:4(6Z,9Z,12Z,15Z)); TG(18:2(9Z,12Z)/24:0/20:4(8Z,11Z,14Z,17Z)); TG(18:2(9Z,12Z)/24:0/20:5(5Z,8Z,11Z,14Z,17Z)); TG(18:2(9Z,12Z)/24:0/22:5(7Z,10Z,13Z,16Z,19Z)); TG(18:2(9Z,12Z)/24:0/22:6(4Z,7Z,10Z,13Z,16Z,19Z)); TG(18:2(9Z,12Z)/24:0/O-18:0); TG(18:2(9Z,12Z)/14:1(9Z)/18:2(9Z,12Z)); TG(18:2(9Z,12Z)/14:1(9Z)/18:3(6Z,9Z,12Z)); TG(18:2(9Z,12Z)/14:1(9Z)/20:2n6); TG(18:2(9Z,12Z)/14:1(9Z)/20:3n6); TG(18:2(9Z,12Z)/14:1(9Z)/20:4(5Z,8Z,11Z,14Z)); TG(18:2(9Z,12Z)/14:1(9Z)/22:2(13Z,16Z)); TG(18:2(9Z,12Z)/14:1(9Z)/22:4(7Z,10Z,13Z,16Z)); TG(18:2(9Z,12Z)/14:1(9Z)/22:5(4Z,7Z,10Z,13Z,16Z)); TG(18:2(9Z,12Z)/14:1(9Z)/18:3(9Z,12Z,15Z)); TG(18:2(9Z,12Z)/14:1(9Z)/18:4(6Z,9Z,12Z,15Z)); TG(18:2(9Z,12Z)/14:1(9Z)/20:4(8Z,11Z,14Z,17Z)); TG(18:2(9Z,12Z)/14:1(9Z)/20:5(5Z,8Z,11Z,14Z,17Z)); TG(18:2(9Z,12Z)/14:1(9Z)/22:5(7Z,10Z,13Z,16Z,19Z)); TG(18:2(9Z,12Z)/14:1(9Z)/22:6(4Z,7Z,10Z,13Z,16Z,19Z)); TG(18:2(9Z,12Z)/14:1(9Z)/O-18:0); TG(18:2(9Z,12Z)/16:1(9Z)/18:2(9Z,12Z)); TG(18:2(9Z,12Z)/16:1(9Z)/18:3(6Z,9Z,12Z)); TG(18:2(9Z,12Z)/16:1(9Z)/20:2n6); TG(18:2(9Z,12Z)/16:1(9Z)/20:3n6); TG(18:2(9Z,12Z)/16:1(9Z)/20:4(5Z,8Z,11Z,14Z)); TG(18:2(9Z,12Z)/16:1(9Z)/22:2(13Z,16Z)); TG(18:2(9Z,12Z)/16:1(9Z)/22:4(7Z,10Z,13Z,16Z)); TG(18:2(9Z,12Z)/16:1(9Z)/22:5(4Z,7Z,10Z,13Z,16Z)); TG(18:2(9Z,12Z)/16:1(9Z)/18:3(9Z,12Z,15Z)); TG(18:2(9Z,12Z)/16:1(9Z)/18:4(6Z,9Z,12Z,15Z)); TG(18:2(9Z,12Z)/16:1(9Z)/20:4(8Z,11Z,14Z,17Z)); TG(18:2(9Z,12Z)/16:1(9Z)/20:5(5Z,8Z,11Z,14Z,17Z)); TG(18:2(9Z,12Z)/16:1(9Z)/22:5(7Z,10Z,13Z,16Z,19Z)); TG(18:2(9Z,12Z)/16:1(9Z)/22:6(4Z,7Z,10Z,13Z,16Z,19Z)); TG(18:2(9Z,12Z)/16:1(9Z)/O-18:0); TG(18:2(9Z,12Z)/18:1(11Z)/18:3(6Z,9Z,12Z)); TG(18:2(9Z,12Z)/18:1(11Z)/20:2n6); TG(18:2(9Z,12Z)/18:1(11Z)/20:3n6); TG(18:2(9Z,12Z)/18:1(11Z)/22:2(13Z,16Z)); TG(18:2(9Z,12Z)/18:1(11Z)/22:4(7Z,10Z,13Z,16Z)); TG(18:2(9Z,12Z)/18:1(11Z)/22:5(4Z,7Z,10Z,13Z,16Z)); TG(18:2(9Z,12Z)/18:1(11Z)/18:3(9Z,12Z,15Z)); TG(18:2(9Z,12Z)/18:1(11Z)/18:4(6Z,9Z,12Z,15Z)); TG(18:2(9Z,12Z)/18:1(11Z)/20:4(8Z,11Z,14Z,17Z)); TG(18:2(9Z,12Z)/18:1(11Z)/20:5(5Z,8Z,11Z,14Z,17Z)); TG(18:2(9Z,12Z)/18:1(11Z)/22:5(7Z,10Z,13Z,16Z,19Z)); TG(18:2(9Z,12Z)/18:1(11Z)/22:6(4Z,7Z,10Z,13Z,16Z,19Z)); TG(18:2(9Z,12Z)/18:1(11Z)/O-18:0); TG(18:2(9Z,12Z)/18:1(9Z)/18:2(9Z,12Z)); TG(18:2(9Z,12Z)/18:1(9Z)/20:4(5Z,8Z,11Z,14Z)); TG(18:2(9Z,12Z)/18:1(9Z)/22:2(13Z,16Z)); TG(18:2(9Z,12Z)/18:1(9Z)/22:5(4Z,7Z,10Z,13Z,16Z)); TG(18:2(9Z,12Z)/18:1(9Z)/18:4(6Z,9Z,12Z,15Z)); TG(18:2(9Z,12Z)/18:1(9Z)/20:4(8Z,11Z,14Z,17Z)); TG(18:2(9Z,12Z)/18:1(9Z)/O-18:0); TG(18:2(9Z,12Z)/20:1(11Z)/18:2(9Z,12Z)); TG(18:2(9Z,12Z)/20:1(11Z)/18:3(6Z,9Z,12Z)); TG(18:2(9Z,12Z)/20:1(11Z)/20:2n6); TG(18:2(9Z,12Z)/20:1(11Z)/20:3n6); TG(18:2(9Z,12Z)/20:1(11Z)/22:2(13Z,16Z)); TG(18:2(9Z,12Z)/20:1(11Z)/22:4(7Z,10Z,13Z,16Z)); TG(18:2(9Z,12Z)/20:1(11Z)/22:5(4Z,7Z,10Z,13Z,16Z)); TG(18:2(9Z,12Z)/20:1(11Z)/18:3(9Z,12Z,15Z)); TG(18:2(9Z,12Z)/20:1(11Z)/18:4(6Z,9Z,12Z,15Z)); TG(18:2(9Z,12Z)/20:1(11Z)/20:4(8Z,11Z,14Z,17Z)); TG(18:2(9Z,12Z)/20:1(11Z)/20:5(5Z,8Z,11Z,14Z,17Z)); TG(18:2(9Z,12Z)/20:1(11Z)/22:5(7Z,10Z,13Z,16Z,19Z)); TG(18:2(9Z,12Z)/20:1(11Z)/22:6(4Z,7Z,10Z,13Z,16Z,19Z)); TG(18:2(9Z,12Z)/20:1(11Z)/O-18:0); TG(18:2(9Z,12Z)/20:3(5Z,8Z,11Z)/18:2(9Z,12Z)); TG(18:2(9Z,12Z)/20:3(5Z,8Z,11Z)/18:3(6Z,9Z,12Z)); TG(18:2(9Z,12Z)/20:3(5Z,8Z,11Z)/20:2n6); TG(18:2(9Z,12Z)/20:3(5Z,8Z,11Z)/20:3n6); TG(18:2(9Z,12Z)/20:3(5Z,8Z,11Z)/20:4(5Z,8Z,11Z,14Z)); TG(18:2(9Z,12Z)/20:3(5Z,8Z,11Z)/22:2(13Z,16Z)); TG(18:2(9Z,12Z)/20:3(5Z,8Z,11Z)/22:4(7Z,10Z,13Z,16Z)); TG(18:2(9Z,12Z)/20:3(5Z,8Z,11Z)/22:5(4Z,7Z,10Z,13Z,16Z)); TG(18:2(9Z,12Z)/20:3(5Z,8Z,11Z)/18:3(9Z,12Z,15Z)); TG(18:2(9Z,12Z)/20:3(5Z,8Z,11Z)/18:4(6Z,9Z,12Z,15Z)); TG(18:2(9Z,12Z)/20:3(5Z,8Z,11Z)/20:4(8Z,11Z,14Z,17Z)); TG(18:2(9Z,12Z)/20:3(5Z,8Z,11Z)/20:5(5Z,8Z,11Z,14Z,17Z)); TG(18:2(9Z,12Z)/20:3(5Z,8Z,11Z)/22:5(7Z,10Z,13Z,16Z,19Z)); TG(18:2(9Z,12Z)/20:3(5Z,8Z,11Z)/22:6(4Z,7Z,10Z,13Z,16Z,19Z)); TG(18:2(9Z,12Z)/20:3(5Z,8Z,11Z)/O-18:0); TG(18:2(9Z,12Z)/22:1(13Z)/18:2(9Z,12Z)); TG(18:2(9Z,12Z)/22:1(13Z)/18:3(6Z,9Z,12Z)); TG(18:2(9Z,12Z)/22:1(13Z)/20:2n6); TG(18:2(9Z,12Z)/22:1(13Z)/20:3n6); TG(18:2(9Z,12Z)/22:1(13Z)/20:4(5Z,8Z,11Z,14Z)); TG(18:2(9Z,12Z)/22:1(13Z)/22:2(13Z,16Z)); TG(18:2(9Z,12Z)/22:1(13Z)/22:4(7Z,10Z,13Z,16Z)); TG(18:2(9Z,12Z)/22:1(13Z)/22:5(4Z,7Z,10Z,13Z,16Z)); TG(18:2(9Z,12Z)/22:1(13Z)/18:3(9Z,12Z,15Z)); TG(18:2(9Z,12Z)/22:1(13Z)/18:4(6Z,9Z,12Z,15Z)); TG(18:2(9Z,12Z)/22:1(13Z)/20:4(8Z,11Z,14Z,17Z)); TG(18:2(9Z,12Z)/22:1(13Z)/20:5(5Z,8Z,11Z,14Z,17Z)); TG(18:2(9Z,12Z)/22:1(13Z)/22:5(7Z,10Z,13Z,16Z,19Z)); TG(18:2(9Z,12Z)/22:1(13Z)/22:6(4Z,7Z,10Z,13Z,16Z,19Z)); TG(18:2(9Z,12Z)/22:1(13Z)/O-18:0); TG(18:2(9Z,12Z)/24:1(15Z)/18:2(9Z,12Z)); TG(18:2(9Z,12Z)/24:1(15Z)/18:3(6Z,9Z,12Z)); TG(18:2(9Z,12Z)/24:1(15Z)/20:2n6); TG(18:2(9Z,12Z)/24:1(15Z)/20:3n6); TG(18:2(9Z,12Z)/24:1(15Z)/20:4(5Z,8Z,11Z,14Z)); TG(18:2(9Z,12Z)/24:1(15Z)/22:2(13Z,16Z)); TG(18:2(9Z,12Z)/24:1(15Z)/22:4(7Z,10Z,13Z,16Z)); TG(18:2(9Z,12Z)/24:1(15Z)/22:5(4Z,7Z,10Z,13Z,16Z)); TG(18:2(9Z,12Z)/24:1(15Z)/18:3(9Z,12Z,15Z)); TG(18:2(9Z,12Z)/24:1(15Z)/18:4(6Z,9Z,12Z,15Z)); TG(18:2(9Z,12Z)/24:1(15Z)/20:4(8Z,11Z,14Z,17Z)); TG(18:2(9Z,12Z)/24:1(15Z)/20:5(5Z,8Z,11Z,14Z,17Z)); TG(18:2(9Z,12Z)/24:1(15Z)/22:5(7Z,10Z,13Z,16Z,19Z)); TG(18:2(9Z,12Z)/24:1(15Z)/22:6(4Z,7Z,10Z,13Z,16Z,19Z)); TG(18:2(9Z,12Z)/24:1(15Z)/O-18:0); TG(18:2(9Z,12Z)/18:2(9Z,12Z)/22:2(13Z,16Z)); TG(18:2(9Z,12Z)/18:2(9Z,12Z)/22:5(4Z,7Z,10Z,13Z,16Z)); TG(18:2(9Z,12Z)/18:2(9Z,12Z)/18:4(6Z,9Z,12Z,15Z)); TG(18:2(9Z,12Z)/18:2(9Z,12Z)/20:4(8Z,11Z,14Z,17Z)); TG(18:2(9Z,12Z)/18:2(9Z,12Z)/O-18:0); TG(18:2(9Z,12Z)/18:3(6Z,9Z,12Z)/18:2(9Z,12Z)); TG(18:2(9Z,12Z)/18:3(6Z,9Z,12Z)/18:3(6Z,9Z,12Z)); TG(18:2(9Z,12Z)/18:3(6Z,9Z,12Z)/20:2n6); TG(18:2(9Z,12Z)/18:3(6Z,9Z,12Z)/20:3n6); TG(18:2(9Z,12Z)/18:3(6Z,9Z,12Z)/20:4(5Z,8Z,11Z,14Z)); TG(18:2(9Z,12Z)/18:3(6Z,9Z,12Z)/22:2(13Z,16Z)); TG(18:2(9Z,12Z)/18:3(6Z,9Z,12Z)/22:4(7Z,10Z,13Z,16Z)); TG(18:2(9Z,12Z)/18:3(6Z,9Z,12Z)/22:5(4Z,7Z,10Z,13Z,16Z)); TG(18:2(9Z,12Z)/18:3(6Z,9Z,12Z)/18:3(9Z,12Z,15Z)); TG(18:2(9Z,12Z)/18:3(6Z,9Z,12Z)/18:4(6Z,9Z,12Z,15Z)); TG(18:2(9Z,12Z)/18:3(6Z,9Z,12Z)/20:4(8Z,11Z,14Z,17Z)); TG(18:2(9Z,12Z)/18:3(6Z,9Z,12Z)/20:5(5Z,8Z,11Z,14Z,17Z)); TG(18:2(9Z,12Z)/18:3(6Z,9Z,12Z)/22:5(7Z,10Z,13Z,16Z,19Z)); TG(18:2(9Z,12Z)/18:3(6Z,9Z,12Z)/22:6(4Z,7Z,10Z,13Z,16Z,19Z)); TG(18:2(9Z,12Z)/18:3(6Z,9Z,12Z)/O-18:0); TG(18:2(9Z,12Z)/20:2n6/18:2(9Z,12Z)); TG(18:2(9Z,12Z)/20:2n6/18:3(6Z,9Z,12Z)); TG(18:2(9Z,12Z)/20:2n6/20:2n6); TG(18:2(9Z,12Z)/20:2n6/20:3n6); TG(18:2(9Z,12Z)/20:2n6/20:4(5Z,8Z,11Z,14Z)); TG(18:2(9Z,12Z)/20:2n6/22:2(13Z,16Z)); TG(18:2(9Z,12Z)/20:2n6/22:4(7Z,10Z,13Z,16Z)); TG(18:2(9Z,12Z)/20:2n6/22:5(4Z,7Z,10Z,13Z,16Z)); TG(18:2(9Z,12Z)/20:2n6/18:3(9Z,12Z,15Z)); TG(18:2(9Z,12Z)/20:2n6/18:4(6Z,9Z,12Z,15Z)); TG(18:2(9Z,12Z)/20:2n6/20:4(8Z,11Z,14Z,17Z)); TG(18:2(9Z,12Z)/20:2n6/20:5(5Z,8Z,11Z,14Z,17Z)); TG(18:2(9Z,12Z)/20:2n6/22:5(7Z,10Z,13Z,16Z,19Z)); TG(18:2(9Z,12Z)/20:2n6/22:6(4Z,7Z,10Z,13Z,16Z,19Z)); TG(18:2(9Z,12Z)/20:2n6/O-18:0); TG(18:2(9Z,12Z)/20:3n6/18:2(9Z,12Z)); TG(18:2(9Z,12Z)/20:3n6/18:3(6Z,9Z,12Z)); TG(18:2(9Z,12Z)/20:3n6/20:2n6); TG(18:2(9Z,12Z)/20:3n6/20:3n6); TG(18:2(9Z,12Z)/20:3n6/20:4(5Z,8Z,11Z,14Z)); TG(18:2(9Z,12Z)/20:3n6/22:2(13Z,16Z)); TG(18:2(9Z,12Z)/20:3n6/22:4(7Z,10Z,13Z,16Z)); TG(18:2(9Z,12Z)/20:3n6/22:5(4Z,7Z,10Z,13Z,16Z)); TG(18:2(9Z,12Z)/20:3n6/18:3(9Z,12Z,15Z)); TG(18:2(9Z,12Z)/20:3n6/18:4(6Z,9Z,12Z,15Z)); TG(18:2(9Z,12Z)/20:3n6/20:4(8Z,11Z,14Z,17Z)); TG(18:2(9Z,12Z)/20:3n6/20:5(5Z,8Z,11Z,14Z,17Z)); TG(18:2(9Z,12Z)/20:3n6/22:5(7Z,10Z,13Z,16Z,19Z)); TG(18:2(9Z,12Z)/20:3n6/22:6(4Z,7Z,10Z,13Z,16Z,19Z)); TG(18:2(9Z,12Z)/20:3n6/O-18:0); TG(18:2(9Z,12Z)/20:4(5Z,8Z,11Z,14Z)/18:2(9Z,12Z)); TG(18:2(9Z,12Z)/20:4(5Z,8Z,11Z,14Z)/18:3(6Z,9Z,12Z)); TG(18:2(9Z,12Z)/20:4(5Z,8Z,11Z,14Z)/20:2n6); TG(18:2(9Z,12Z)/20:4(5Z,8Z,11Z,14Z)/20:3n6); TG(18:2(9Z,12Z)/20:4(5Z,8Z,11Z,14Z)/22:2(13Z,16Z)); TG(18:2(9Z,12Z)/20:4(5Z,8Z,11Z,14Z)/22:4(7Z,10Z,13Z,16Z)); TG(18:2(9Z,12Z)/20:4(5Z,8Z,11Z,14Z)/22:5(4Z,7Z,10Z,13Z,16Z)); TG(18:2(9Z,12Z)/20:4(5Z,8Z,11Z,14Z)/18:3(9Z,12Z,15Z)); TG(18:2(9Z,12Z)/20:4(5Z,8Z,11Z,14Z)/18:4(6Z,9Z,12Z,15Z)); TG(18:2(9Z,12Z)/20:4(5Z,8Z,11Z,14Z)/20:4(8Z,11Z,14Z,17Z)); TG(18:2(9Z,12Z)/20:4(5Z,8Z,11Z,14Z)/20:5(5Z,8Z,11Z,14Z,17Z)); TG(18:2(9Z,12Z)/20:4(5Z,8Z,11Z,14Z)/22:5(7Z,10Z,13Z,16Z,19Z)); TG(18:2(9Z,12Z)/20:4(5Z,8Z,11Z,14Z)/22:6(4Z,7Z,10Z,13Z,16Z,19Z)); TG(18:2(9Z,12Z)/20:4(5Z,8Z,11Z,14Z)/O-18:0); TG(18:2(9Z,12Z)/22:2(13Z,16Z)/18:2(9Z,12Z)); TG(18:2(9Z,12Z)/22:2(13Z,16Z)/18:3(6Z,9Z,12Z)); TG(18:2(9Z,12Z)/22:2(13Z,16Z)/20:2n6); TG(18:2(9Z,12Z)/22:2(13Z,16Z)/20:3n6); TG(18:2(9Z,12Z)/22:2(13Z,16Z)/20:4(5Z,8Z,11Z,14Z)); TG(18:2(9Z,12Z)/22:2(13Z,16Z)/22:2(13Z,16Z)); TG(18:2(9Z,12Z)/22:2(13Z,16Z)/22:4(7Z,10Z,13Z,16Z)); TG(18:2(9Z,12Z)/22:2(13Z,16Z)/22:5(4Z,7Z,10Z,13Z,16Z)); TG(18:2(9Z,12Z)/22:2(13Z,16Z)/18:3(9Z,12Z,15Z)); TG(18:2(9Z,12Z)/22:2(13Z,16Z)/18:4(6Z,9Z,12Z,15Z)); TG(18:2(9Z,12Z)/22:2(13Z,16Z)/20:4(8Z,11Z,14Z,17Z)); TG(18:2(9Z,12Z)/22:2(13Z,16Z)/20:5(5Z,8Z,11Z,14Z,17Z)); TG(18:2(9Z,12Z)/22:2(13Z,16Z)/22:5(7Z,10Z,13Z,16Z,19Z)); TG(18:2(9Z,12Z)/22:2(13Z,16Z)/22:6(4Z,7Z,10Z,13Z,16Z,19Z)); TG(18:2(9Z,12Z)/22:2(13Z,16Z)/O-18:0); TG(18:2(9Z,12Z)/22:4(7Z,10Z,13Z,16Z)/18:2(9Z,12Z)); TG(18:2(9Z,12Z)/22:4(7Z,10Z,13Z,16Z)/18:3(6Z,9Z,12Z)); TG(18:2(9Z,12Z)/22:4(7Z,10Z,13Z,16Z)/20:2n6); TG(18:2(9Z,12Z)/22:4(7Z,10Z,13Z,16Z)/20:3n6); TG(18:2(9Z,12Z)/22:4(7Z,10Z,13Z,16Z)/20:4(5Z,8Z,11Z,14Z)); TG(18:2(9Z,12Z)/22:4(7Z,10Z,13Z,16Z)/22:2(13Z,16Z)); TG(18:2(9Z,12Z)/22:4(7Z,10Z,13Z,16Z)/22:4(7Z,10Z,13Z,16Z)); TG(18:2(9Z,12Z)/22:4(7Z,10Z,13Z,16Z)/22:5(4Z,7Z,10Z,13Z,16Z)); TG(18:2(9Z,12Z)/22:4(7Z,10Z,13Z,16Z)/18:3(9Z,12Z,15Z)); TG(18:2(9Z,12Z)/22:4(7Z,10Z,13Z,16Z)/18:4(6Z,9Z,12Z,15Z)); TG(18:2(9Z,12Z)/22:4(7Z,10Z,13Z,16Z)/20:4(8Z,11Z,14Z,17Z)); TG(18:2(9Z,12Z)/22:4(7Z,10Z,13Z,16Z)/20:5(5Z,8Z,11Z,14Z,17Z)); TG(18:2(9Z,12Z)/22:4(7Z,10Z,13Z,16Z)/22:5(7Z,10Z,13Z,16Z,19Z)); TG(18:2(9Z,12Z)/22:4(7Z,10Z,13Z,16Z)/22:6(4Z,7Z,10Z,13Z,16Z,19Z)); TG(18:2(9Z,12Z)/22:4(7Z,10Z,13Z,16Z)/O-18:0); TG(18:2(9Z,12Z)/22:5(4Z,7Z,10Z,13Z,16Z)/18:2(9Z,12Z)); TG(18:2(9Z,12Z)/22:5(4Z,7Z,10Z,13Z,16Z)/18:3(6Z,9Z,12Z)); TG(18:2(9Z,12Z)/22:5(4Z,7Z,10Z,13Z,16Z)/20:2n6); TG(18:2(9Z,12Z)/22:5(4Z,7Z,10Z,13Z,16Z)/20:3n6); TG(18:2(9Z,12Z)/22:5(4Z,7Z,10Z,13Z,16Z)/20:4(5Z,8Z,11Z,14Z)); TG(18:2(9Z,12Z)/22:5(4Z,7Z,10Z,13Z,16Z)/22:2(13Z,16Z)); TG(18:2(9Z,12Z)/22:5(4Z,7Z,10Z,13Z,16Z)/22:4(7Z,10Z,13Z,16Z)); TG(18:2(9Z,12Z)/22:5(4Z,7Z,10Z,13Z,16Z)/22:5(4Z,7Z,10Z,13Z,16Z)); TG(18:2(9Z,12Z)/22:5(4Z,7Z,10Z,13Z,16Z)/18:3(9Z,12Z,15Z)); TG(18:2(9Z,12Z)/22:5(4Z,7Z,10Z,13Z,16Z)/18:4(6Z,9Z,12Z,15Z)); TG(18:2(9Z,12Z)/22:5(4Z,7Z,10Z,13Z,16Z)/20:4(8Z,11Z,14Z,17Z)); TG(18:2(9Z,12Z)/22:5(4Z,7Z,10Z,13Z,16Z)/20:5(5Z,8Z,11Z,14Z,17Z)); TG(18:2(9Z,12Z)/22:5(4Z,7Z,10Z,13Z,16Z)/22:5(7Z,10Z,13Z,16Z,19Z)); TG(18:2(9Z,12Z)/22:5(4Z,7Z,10Z,13Z,16Z)/22:6(4Z,7Z,10Z,13Z,16Z,19Z)); TG(18:2(9Z,12Z)/22:5(4Z,7Z,10Z,13Z,16Z)/O-18:0); TG(18:2(9Z,12Z)/18:3(9Z,12Z,15Z)/18:2(9Z,12Z)); TG(18:2(9Z,12Z)/18:3(9Z,12Z,15Z)/18:3(6Z,9Z,12Z)); TG(18:2(9Z,12Z)/18:3(9Z,12Z,15Z)/20:2n6); TG(18:2(9Z,12Z)/18:3(9Z,12Z,15Z)/20:3n6); TG(18:2(9Z,12Z)/18:3(9Z,12Z,15Z)/20:4(5Z,8Z,11Z,14Z)); TG(18:2(9Z,12Z)/18:3(9Z,12Z,15Z)/22:2(13Z,16Z)); TG(18:2(9Z,12Z)/18:3(9Z,12Z,15Z)/22:4(7Z,10Z,13Z,16Z)); TG(18:2(9Z,12Z)/18:3(9Z,12Z,15Z)/22:5(4Z,7Z,10Z,13Z,16Z)); TG(18:2(9Z,12Z)/18:3(9Z,12Z,15Z)/18:3(9Z,12Z,15Z)); TG(18:2(9Z,12Z)/18:3(9Z,12Z,15Z)/18:4(6Z,9Z,12Z,15Z)); TG(18:2(9Z,12Z)/18:3(9Z,12Z,15Z)/20:4(8Z,11Z,14Z,17Z)); TG(18:2(9Z,12Z)/18:3(9Z,12Z,15Z)/20:5(5Z,8Z,11Z,14Z,17Z)); TG(18:2(9Z,12Z)/18:3(9Z,12Z,15Z)/22:5(7Z,10Z,13Z,16Z,19Z)); TG(18:2(9Z,12Z)/18:3(9Z,12Z,15Z)/22:6(4Z,7Z,10Z,13Z,16Z,19Z)); TG(18:2(9Z,12Z)/18:3(9Z,12Z,15Z)/O-18:0); TG(18:2(9Z,12Z)/18:4(6Z,9Z,12Z,15Z)/18:2(9Z,12Z)); TG(18:2(9Z,12Z)/18:4(6Z,9Z,12Z,15Z)/18:3(6Z,9Z,12Z)); TG(18:2(9Z,12Z)/18:4(6Z,9Z,12Z,15Z)/20:2n6); TG(18:2(9Z,12Z)/18:4(6Z,9Z,12Z,15Z)/20:3n6); TG(18:2(9Z,12Z)/18:4(6Z,9Z,12Z,15Z)/20:4(5Z,8Z,11Z,14Z)); TG(18:2(9Z,12Z)/18:4(6Z,9Z,12Z,15Z)/22:2(13Z,16Z)); TG(18:2(9Z,12Z)/18:4(6Z,9Z,12Z,15Z)/22:4(7Z,10Z,13Z,16Z)); TG(18:2(9Z,12Z)/18:4(6Z,9Z,12Z,15Z)/22:5(4Z,7Z,10Z,13Z,16Z)); TG(18:2(9Z,12Z)/18:4(6Z,9Z,12Z,15Z)/18:3(9Z,12Z,15Z)); TG(18:2(9Z,12Z)/18:4(6Z,9Z,12Z,15Z)/18:4(6Z,9Z,12Z,15Z)); TG(18:2(9Z,12Z)/18:4(6Z,9Z,12Z,15Z)/20:4(8Z,11Z,14Z,17Z)); TG(18:2(9Z,12Z)/18:4(6Z,9Z,12Z,15Z)/20:5(5Z,8Z,11Z,14Z,17Z)); TG(18:2(9Z,12Z)/18:4(6Z,9Z,12Z,15Z)/22:5(7Z,10Z,13Z,16Z,19Z)); TG(18:2(9Z,12Z)/18:4(6Z,9Z,12Z,15Z)/22:6(4Z,7Z,10Z,13Z,16Z,19Z)); TG(18:2(9Z,12Z)/18:4(6Z,9Z,12Z,15Z)/O-18:0); TG(18:2(9Z,12Z)/20:4(8Z,11Z,14Z,17Z)/18:2(9Z,12Z)); TG(18:2(9Z,12Z)/20:4(8Z,11Z,14Z,17Z)/18:3(6Z,9Z,12Z)); TG(18:2(9Z,12Z)/20:4(8Z,11Z,14Z,17Z)/20:2n6); TG(18:2(9Z,12Z)/20:4(8Z,11Z,14Z,17Z)/20:3n6); TG(18:2(9Z,12Z)/20:4(8Z,11Z,14Z,17Z)/20:4(5Z,8Z,11Z,14Z)); TG(18:2(9Z,12Z)/20:4(8Z,11Z,14Z,17Z)/22:2(13Z,16Z)); TG(18:2(9Z,12Z)/20:4(8Z,11Z,14Z,17Z)/22:4(7Z,10Z,13Z,16Z)); TG(18:2(9Z,12Z)/20:4(8Z,11Z,14Z,17Z)/22:5(4Z,7Z,10Z,13Z,16Z)); TG(18:2(9Z,12Z)/20:4(8Z,11Z,14Z,17Z)/18:3(9Z,12Z,15Z)); TG(18:2(9Z,12Z)/20:4(8Z,11Z,14Z,17Z)/18:4(6Z,9Z,12Z,15Z)); TG(18:2(9Z,12Z)/20:4(8Z,11Z,14Z,17Z)/20:4(8Z,11Z,14Z,17Z)); TG(18:2(9Z,12Z)/20:4(8Z,11Z,14Z,17Z)/20:5(5Z,8Z,11Z,14Z,17Z)); TG(18:2(9Z,12Z)/20:4(8Z,11Z,14Z,17Z)/22:5(7Z,10Z,13Z,16Z,19Z)); TG(18:2(9Z,12Z)/20:4(8Z,11Z,14Z,17Z)/22:6(4Z,7Z,10Z,13Z,16Z,19Z)); TG(18:2(9Z,12Z)/20:4(8Z,11Z,14Z,17Z)/O-18:0); TG(18:2(9Z,12Z)/20:5(5Z,8Z,11Z,14Z,17Z)/18:2(9Z,12Z)); TG(18:2(9Z,12Z)/20:5(5Z,8Z,11Z,14Z,17Z)/18:3(6Z,9Z,12Z)); TG(18:2(9Z,12Z)/20:5(5Z,8Z,11Z,14Z,17Z)/20:2n6); TG(18:2(9Z,12Z)/20:5(5Z,8Z,11Z,14Z,17Z)/20:3n6); TG(18:2(9Z,12Z)/20:5(5Z,8Z,11Z,14Z,17Z)/20:4(5Z,8Z,11Z,14Z)); TG(18:2(9Z,12Z)/20:5(5Z,8Z,11Z,14Z,17Z)/22:2(13Z,16Z)); TG(18:2(9Z,12Z)/20:5(5Z,8Z,11Z,14Z,17Z)/22:4(7Z,10Z,13Z,16Z)); TG(18:2(9Z,12Z)/20:5(5Z,8Z,11Z,14Z,17Z)/22:5(4Z,7Z,10Z,13Z,16Z)); TG(18:2(9Z,12Z)/20:5(5Z,8Z,11Z,14Z,17Z)/18:3(9Z,12Z,15Z)); TG(18:2(9Z,12Z)/20:5(5Z,8Z,11Z,14Z,17Z)/18:4(6Z,9Z,12Z,15Z)); TG(18:2(9Z,12Z)/20:5(5Z,8Z,11Z,14Z,17Z)/20:4(8Z,11Z,14Z,17Z)); TG(18:2(9Z,12Z)/20:5(5Z,8Z,11Z,14Z,17Z)/20:5(5Z,8Z,11Z,14Z,17Z)); TG(18:2(9Z,12Z)/20:5(5Z,8Z,11Z,14Z,17Z)/22:5(7Z,10Z,13Z,16Z,19Z)); TG(18:2(9Z,12Z)/20:5(5Z,8Z,11Z,14Z,17Z)/22:6(4Z,7Z,10Z,13Z,16Z,19Z)); TG(18:2(9Z,12Z)/20:5(5Z,8Z,11Z,14Z,17Z)/O-18:0); TG(18:2(9Z,12Z)/22:5(7Z,10Z,13Z,16Z,19Z)/18:2(9Z,12Z)); TG(18:2(9Z,12Z)/22:5(7Z,10Z,13Z,16Z,19Z)/18:3(6Z,9Z,12Z)); TG(18:2(9Z,12Z)/22:5(7Z,10Z,13Z,16Z,19Z)/20:2n6); TG(18:2(9Z,12Z)/22:5(7Z,10Z,13Z,16Z,19Z)/20:3n6); TG(18:2(9Z,12Z)/22:5(7Z,10Z,13Z,16Z,19Z)/20:4(5Z,8Z,11Z,14Z)); TG(18:2(9Z,12Z)/22:5(7Z,10Z,13Z,16Z,19Z)/22:2(13Z,16Z)); TG(18:2(9Z,12Z)/22:5(7Z,10Z,13Z,16Z,19Z)/22:4(7Z,10Z,13Z,16Z)); TG(18:2(9Z,12Z)/22:5(7Z,10Z,13Z,16Z,19Z)/22:5(4Z,7Z,10Z,13Z,16Z)); TG(18:2(9Z,12Z)/22:5(7Z,10Z,13Z,16Z,19Z)/18:3(9Z,12Z,15Z)); TG(18:2(9Z,12Z)/22:5(7Z,10Z,13Z,16Z,19Z)/18:4(6Z,9Z,12Z,15Z)); TG(18:2(9Z,12Z)/22:5(7Z,10Z,13Z,16Z,19Z)/20:4(8Z,11Z,14Z,17Z)); TG(18:2(9Z,12Z)/22:5(7Z,10Z,13Z,16Z,19Z)/20:5(5Z,8Z,11Z,14Z,17Z)); TG(18:2(9Z,12Z)/22:5(7Z,10Z,13Z,16Z,19Z)/22:5(7Z,10Z,13Z,16Z,19Z)); TG(18:2(9Z,12Z)/22:5(7Z,10Z,13Z,16Z,19Z)/22:6(4Z,7Z,10Z,13Z,16Z,19Z)); TG(18:2(9Z,12Z)/22:5(7Z,10Z,13Z,16Z,19Z)/O-18:0); TG(18:2(9Z,12Z)/22:6(4Z,7Z,10Z,13Z,16Z,19Z)/18:2(9Z,12Z)); TG(18:2(9Z,12Z)/22:6(4Z,7Z,10Z,13Z,16Z,19Z)/18:3(6Z,9Z,12Z)); TG(18:2(9Z,12Z)/22:6(4Z,7Z,10Z,13Z,16Z,19Z)/20:2n6); TG(18:2(9Z,12Z)/22:6(4Z,7Z,10Z,13Z,16Z,19Z)/20:3n6); TG(18:2(9Z,12Z)/22:6(4Z,7Z,10Z,13Z,16Z,19Z)/20:4(5Z,8Z,11Z,14Z)); TG(18:2(9Z,12Z)/22:6(4Z,7Z,10Z,13Z,16Z,19Z)/22:2(13Z,16Z)); TG(18:2(9Z,12Z)/22:6(4Z,7Z,10Z,13Z,16Z,19Z)/22:4(7Z,10Z,13Z,16Z)); TG(18:2(9Z,12Z)/22:6(4Z,7Z,10Z,13Z,16Z,19Z)/22:5(4Z,7Z,10Z,13Z,16Z)); TG(18:2(9Z,12Z)/22:6(4Z,7Z,10Z,13Z,16Z,19Z)/18:3(9Z,12Z,15Z)); TG(18:2(9Z,12Z)/22:6(4Z,7Z,10Z,13Z,16Z,19Z)/18:4(6Z,9Z,12Z,15Z)); TG(18:2(9Z,12Z)/22:6(4Z,7Z,10Z,13Z,16Z,19Z)/20:4(8Z,11Z,14Z,17Z)); TG(18:2(9Z,12Z)/22:6(4Z,7Z,10Z,13Z,16Z,19Z)/20:5(5Z,8Z,11Z,14Z,17Z)); TG(18:2(9Z,12Z)/22:6(4Z,7Z,10Z,13Z,16Z,19Z)/22:5(7Z,10Z,13Z,16Z,19Z)); TG(18:2(9Z,12Z)/22:6(4Z,7Z,10Z,13Z,16Z,19Z)/22:6(4Z,7Z,10Z,13Z,16Z,19Z)); TG(18:2(9Z,12Z)/22:6(4Z,7Z,10Z,13Z,16Z,19Z)/O-18:0); TG(18:2(9Z,12Z)/O-18:0/18:2(9Z,12Z)); TG(18:2(9Z,12Z)/O-18:0/18:3(6Z,9Z,12Z)); TG(18:2(9Z,12Z)/O-18:0/20:2n6); TG(18:2(9Z,12Z)/O-18:0/20:3n6); TG(18:2(9Z,12Z)/O-18:0/20:4(5Z,8Z,11Z,14Z)); TG(18:2(9Z,12Z)/O-18:0/22:2(13Z,16Z)); TG(18:2(9Z,12Z)/O-18:0/22:4(7Z,10Z,13Z,16Z)); TG(18:2(9Z,12Z)/O-18:0/22:5(4Z,7Z,10Z,13Z,16Z)); TG(18:2(9Z,12Z)/O-18:0/18:3(9Z,12Z,15Z)); TG(18:2(9Z,12Z)/O-18:0/18:4(6Z,9Z,12Z,15Z)); TG(18:2(9Z,12Z)/O-18:0/20:4(8Z,11Z,14Z,17Z)); TG(18:2(9Z,12Z)/O-18:0/20:5(5Z,8Z,11Z,14Z,17Z)); TG(18:2(9Z,12Z)/O-18:0/22:5(7Z,10Z,13Z,16Z,19Z)); TG(18:2(9Z,12Z)/O-18:0/22:6(4Z,7Z,10Z,13Z,16Z,19Z)); TG(18:3(6Z,9Z,12Z)/14:0/18:3(6Z,9Z,12Z)); TG(18:3(6Z,9Z,12Z)/14:0/20:2n6); TG(18:3(6Z,9Z,12Z)/14:0/20:3n6); TG(18:3(6Z,9Z,12Z)/14:0/20:4(5Z,8Z,11Z,14Z)); TG(18:3(6Z,9Z,12Z)/14:0/22:2(13Z,16Z)); TG(18:3(6Z,9Z,12Z)/14:0/22:4(7Z,10Z,13Z,16Z)); TG(18:3(6Z,9Z,12Z)/14:0/22:5(4Z,7Z,10Z,13Z,16Z)); TG(18:3(6Z,9Z,12Z)/14:0/18:3(9Z,12Z,15Z)); TG(18:3(6Z,9Z,12Z)/14:0/18:4(6Z,9Z,12Z,15Z)); TG(18:3(6Z,9Z,12Z)/14:0/20:4(8Z,11Z,14Z,17Z)); TG(18:3(6Z,9Z,12Z)/14:0/20:5(5Z,8Z,11Z,14Z,17Z)); TG(18:3(6Z,9Z,12Z)/14:0/22:5(7Z,10Z,13Z,16Z,19Z)); TG(18:3(6Z,9Z,12Z)/14:0/22:6(4Z,7Z,10Z,13Z,16Z,19Z)); TG(18:3(6Z,9Z,12Z)/14:0/O-18:0); TG(18:3(6Z,9Z,12Z)/15:0/18:3(6Z,9Z,12Z)); TG(18:3(6Z,9Z,12Z)/15:0/20:2n6); TG(18:3(6Z,9Z,12Z)/15:0/20:3n6); TG(18:3(6Z,9Z,12Z)/15:0/20:4(5Z,8Z,11Z,14Z)); TG(18:3(6Z,9Z,12Z)/15:0/22:2(13Z,16Z)); TG(18:3(6Z,9Z,12Z)/15:0/22:4(7Z,10Z,13Z,16Z)); TG(18:3(6Z,9Z,12Z)/15:0/22:5(4Z,7Z,10Z,13Z,16Z)); TG(18:3(6Z,9Z,12Z)/15:0/18:3(9Z,12Z,15Z)); TG(18:3(6Z,9Z,12Z)/15:0/18:4(6Z,9Z,12Z,15Z)); TG(18:3(6Z,9Z,12Z)/15:0/20:4(8Z,11Z,14Z,17Z)); TG(18:3(6Z,9Z,12Z)/15:0/20:5(5Z,8Z,11Z,14Z,17Z)); TG(18:3(6Z,9Z,12Z)/15:0/22:5(7Z,10Z,13Z,16Z,19Z)); TG(18:3(6Z,9Z,12Z)/15:0/22:6(4Z,7Z,10Z,13Z,16Z,19Z)); TG(18:3(6Z,9Z,12Z)/15:0/O-18:0); TG(18:3(6Z,9Z,12Z)/16:0/18:3(6Z,9Z,12Z)); TG(18:3(6Z,9Z,12Z)/16:0/20:2n6); TG(18:3(6Z,9Z,12Z)/16:0/20:3n6); TG(18:3(6Z,9Z,12Z)/16:0/20:4(5Z,8Z,11Z,14Z)); TG(18:3(6Z,9Z,12Z)/16:0/22:2(13Z,16Z)); TG(18:3(6Z,9Z,12Z)/16:0/22:4(7Z,10Z,13Z,16Z)); TG(18:3(6Z,9Z,12Z)/16:0/22:5(4Z,7Z,10Z,13Z,16Z)); TG(18:3(6Z,9Z,12Z)/16:0/18:3(9Z,12Z,15Z)); TG(18:3(6Z,9Z,12Z)/16:0/18:4(6Z,9Z,12Z,15Z)); TG(18:3(6Z,9Z,12Z)/16:0/20:4(8Z,11Z,14Z,17Z)); TG(18:3(6Z,9Z,12Z)/16:0/20:5(5Z,8Z,11Z,14Z,17Z)); TG(18:3(6Z,9Z,12Z)/16:0/22:5(7Z,10Z,13Z,16Z,19Z)); TG(18:3(6Z,9Z,12Z)/16:0/22:6(4Z,7Z,10Z,13Z,16Z,19Z)); TG(18:3(6Z,9Z,12Z)/16:0/O-18:0); TG(18:3(6Z,9Z,12Z)/18:0/18:3(6Z,9Z,12Z)); TG(18:3(6Z,9Z,12Z)/18:0/20:2n6); TG(18:3(6Z,9Z,12Z)/18:0/20:3n6); TG(18:3(6Z,9Z,12Z)/18:0/20:4(5Z,8Z,11Z,14Z)); TG(18:3(6Z,9Z,12Z)/18:0/22:2(13Z,16Z)); TG(18:3(6Z,9Z,12Z)/18:0/22:4(7Z,10Z,13Z,16Z)); TG(18:3(6Z,9Z,12Z)/18:0/22:5(4Z,7Z,10Z,13Z,16Z)); TG(18:3(6Z,9Z,12Z)/18:0/18:3(9Z,12Z,15Z)); TG(18:3(6Z,9Z,12Z)/18:0/18:4(6Z,9Z,12Z,15Z)); TG(18:3(6Z,9Z,12Z)/18:0/20:4(8Z,11Z,14Z,17Z)); TG(18:3(6Z,9Z,12Z)/18:0/20:5(5Z,8Z,11Z,14Z,17Z)); TG(18:3(6Z,9Z,12Z)/18:0/22:5(7Z,10Z,13Z,16Z,19Z)); TG(18:3(6Z,9Z,12Z)/18:0/22:6(4Z,7Z,10Z,13Z,16Z,19Z)); TG(18:3(6Z,9Z,12Z)/18:0/O-18:0); TG(18:3(6Z,9Z,12Z)/20:0/18:3(6Z,9Z,12Z)); TG(18:3(6Z,9Z,12Z)/20:0/20:2n6); TG(18:3(6Z,9Z,12Z)/20:0/20:3n6); TG(18:3(6Z,9Z,12Z)/20:0/20:4(5Z,8Z,11Z,14Z)); TG(18:3(6Z,9Z,12Z)/20:0/22:2(13Z,16Z)); TG(18:3(6Z,9Z,12Z)/20:0/22:4(7Z,10Z,13Z,16Z)); TG(18:3(6Z,9Z,12Z)/20:0/22:5(4Z,7Z,10Z,13Z,16Z)); TG(18:3(6Z,9Z,12Z)/20:0/18:3(9Z,12Z,15Z)); TG(18:3(6Z,9Z,12Z)/20:0/18:4(6Z,9Z,12Z,15Z)); TG(18:3(6Z,9Z,12Z)/20:0/20:4(8Z,11Z,14Z,17Z)); TG(18:3(6Z,9Z,12Z)/20:0/20:5(5Z,8Z,11Z,14Z,17Z)); TG(18:3(6Z,9Z,12Z)/20:0/22:5(7Z,10Z,13Z,16Z,19Z)); TG(18:3(6Z,9Z,12Z)/20:0/22:6(4Z,7Z,10Z,13Z,16Z,19Z)); TG(18:3(6Z,9Z,12Z)/20:0/O-18:0); TG(18:3(6Z,9Z,12Z)/22:0/18:3(6Z,9Z,12Z)); TG(18:3(6Z,9Z,12Z)/22:0/20:2n6); TG(18:3(6Z,9Z,12Z)/22:0/20:3n6); TG(18:3(6Z,9Z,12Z)/22:0/20:4(5Z,8Z,11Z,14Z)); TG(18:3(6Z,9Z,12Z)/22:0/22:2(13Z,16Z)); TG(18:3(6Z,9Z,12Z)/22:0/22:4(7Z,10Z,13Z,16Z)); TG(18:3(6Z,9Z,12Z)/22:0/22:5(4Z,7Z,10Z,13Z,16Z)); TG(18:3(6Z,9Z,12Z)/22:0/18:3(9Z,12Z,15Z)); TG(18:3(6Z,9Z,12Z)/22:0/18:4(6Z,9Z,12Z,15Z)); TG(18:3(6Z,9Z,12Z)/22:0/20:4(8Z,11Z,14Z,17Z)); TG(18:3(6Z,9Z,12Z)/22:0/20:5(5Z,8Z,11Z,14Z,17Z)); TG(18:3(6Z,9Z,12Z)/22:0/22:5(7Z,10Z,13Z,16Z,19Z)); TG(18:3(6Z,9Z,12Z)/22:0/22:6(4Z,7Z,10Z,13Z,16Z,19Z)); TG(18:3(6Z,9Z,12Z)/22:0/O-18:0); TG(18:3(6Z,9Z,12Z)/24:0/18:3(6Z,9Z,12Z)); TG(18:3(6Z,9Z,12Z)/24:0/20:2n6); TG(18:3(6Z,9Z,12Z)/24:0/20:3n6); TG(18:3(6Z,9Z,12Z)/24:0/20:4(5Z,8Z,11Z,14Z)); TG(18:3(6Z,9Z,12Z)/24:0/22:2(13Z,16Z)); TG(18:3(6Z,9Z,12Z)/24:0/22:4(7Z,10Z,13Z,16Z)); TG(18:3(6Z,9Z,12Z)/24:0/22:5(4Z,7Z,10Z,13Z,16Z)); TG(18:3(6Z,9Z,12Z)/24:0/18:3(9Z,12Z,15Z)); TG(18:3(6Z,9Z,12Z)/24:0/18:4(6Z,9Z,12Z,15Z)); TG(18:3(6Z,9Z,12Z)/24:0/20:4(8Z,11Z,14Z,17Z)); TG(18:3(6Z,9Z,12Z)/24:0/20:5(5Z,8Z,11Z,14Z,17Z)); TG(18:3(6Z,9Z,12Z)/24:0/22:5(7Z,10Z,13Z,16Z,19Z)); TG(18:3(6Z,9Z,12Z)/24:0/22:6(4Z,7Z,10Z,13Z,16Z,19Z)); TG(18:3(6Z,9Z,12Z)/24:0/O-18:0); TG(18:3(6Z,9Z,12Z)/14:1(9Z)/18:3(6Z,9Z,12Z)); TG(18:3(6Z,9Z,12Z)/14:1(9Z)/20:2n6); TG(18:3(6Z,9Z,12Z)/14:1(9Z)/20:3n6); TG(18:3(6Z,9Z,12Z)/14:1(9Z)/20:4(5Z,8Z,11Z,14Z)); TG(18:3(6Z,9Z,12Z)/14:1(9Z)/22:2(13Z,16Z)); TG(18:3(6Z,9Z,12Z)/14:1(9Z)/22:4(7Z,10Z,13Z,16Z)); TG(18:3(6Z,9Z,12Z)/14:1(9Z)/22:5(4Z,7Z,10Z,13Z,16Z)); TG(18:3(6Z,9Z,12Z)/14:1(9Z)/18:3(9Z,12Z,15Z)); TG(18:3(6Z,9Z,12Z)/14:1(9Z)/18:4(6Z,9Z,12Z,15Z)); TG(18:3(6Z,9Z,12Z)/14:1(9Z)/20:4(8Z,11Z,14Z,17Z)); TG(18:3(6Z,9Z,12Z)/14:1(9Z)/20:5(5Z,8Z,11Z,14Z,17Z)); TG(18:3(6Z,9Z,12Z)/14:1(9Z)/22:5(7Z,10Z,13Z,16Z,19Z)); TG(18:3(6Z,9Z,12Z)/14:1(9Z)/22:6(4Z,7Z,10Z,13Z,16Z,19Z)); TG(18:3(6Z,9Z,12Z)/14:1(9Z)/O-18:0); TG(18:3(6Z,9Z,12Z)/16:1(9Z)/18:3(6Z,9Z,12Z)); TG(18:3(6Z,9Z,12Z)/16:1(9Z)/20:2n6); TG(18:3(6Z,9Z,12Z)/16:1(9Z)/20:3n6); TG(18:3(6Z,9Z,12Z)/16:1(9Z)/20:4(5Z,8Z,11Z,14Z)); TG(18:3(6Z,9Z,12Z)/16:1(9Z)/22:2(13Z,16Z)); TG(18:3(6Z,9Z,12Z)/16:1(9Z)/22:4(7Z,10Z,13Z,16Z)); TG(18:3(6Z,9Z,12Z)/16:1(9Z)/22:5(4Z,7Z,10Z,13Z,16Z)); TG(18:3(6Z,9Z,12Z)/16:1(9Z)/18:3(9Z,12Z,15Z)); TG(18:3(6Z,9Z,12Z)/16:1(9Z)/18:4(6Z,9Z,12Z,15Z)); TG(18:3(6Z,9Z,12Z)/16:1(9Z)/20:4(8Z,11Z,14Z,17Z)); TG(18:3(6Z,9Z,12Z)/16:1(9Z)/20:5(5Z,8Z,11Z,14Z,17Z)); TG(18:3(6Z,9Z,12Z)/16:1(9Z)/22:5(7Z,10Z,13Z,16Z,19Z)); TG(18:3(6Z,9Z,12Z)/16:1(9Z)/22:6(4Z,7Z,10Z,13Z,16Z,19Z)); TG(18:3(6Z,9Z,12Z)/16:1(9Z)/O-18:0); TG(18:3(6Z,9Z,12Z)/18:1(11Z)/18:3(6Z,9Z,12Z)); TG(18:3(6Z,9Z,12Z)/18:1(11Z)/20:2n6); TG(18:3(6Z,9Z,12Z)/18:1(11Z)/20:3n6); TG(18:3(6Z,9Z,12Z)/18:1(11Z)/20:4(5Z,8Z,11Z,14Z)); TG(18:3(6Z,9Z,12Z)/18:1(11Z)/22:2(13Z,16Z)); TG(18:3(6Z,9Z,12Z)/18:1(11Z)/22:4(7Z,10Z,13Z,16Z)); TG(18:3(6Z,9Z,12Z)/18:1(11Z)/22:5(4Z,7Z,10Z,13Z,16Z)); TG(18:3(6Z,9Z,12Z)/18:1(11Z)/18:3(9Z,12Z,15Z))